# Cardiolipin Biosynthesis CL(i-14:0/i-14:0/i-12:0/i-21:0) (SMP0062415, PW063367)

Organism: Homo sapiens
Category: Disease

## Description
Cardiolipin (CL) is an important component of the inner mitochondrial membrane where it constitutes about 20% of the total lipid composition. It is essential for the optimal function of numerous enzymes that are involved in mitochondrial energy metabolism. (Wikipedia) Cardiolipin biosynthesis occurs mainly in the mitochondria, but there also exists an alternative synthesis route for CDP-diacylglycerol that takes place in the endoplasmic reticulum. This second route may supplement this pathway. All membrane-localized enzymes are coloured dark green in the image. First, dihydroxyacetone phosphate (or glycerone phosphate) from glycolysis is used by the cytosolic enzyme glycerol-3-phosphate dehydrogenase [NAD(+)] to synthesize sn-glycerol 3-phosphate. Second, the mitochondrial outer membrane enzyme glycerol-3-phosphate acyltransferase esterifies an acyl-group to the sn-1 position of sn-glycerol 3-phosphate to form 1-acyl-sn-glycerol 3-phosphate (lysophosphatidic acid or LPA). Third, the enzyme 1-acyl-sn-glycerol-3-phosphate acyltransferase converts LPA into phosphatidic acid (PA or 1,2-diacyl-sn-glycerol 3-phosphate) by esterifying an acyl-group to the sn-2 position of the glycerol backbone. PA is then transferred to the inner mitochondrial membrane to continue cardiolipin synthesis. Fourth, magnesium-dependent phosphatidate cytidylyltransferase catalyzes the conversion of PA into CDP-diacylglycerol. Fifth, CDP-diacylglycerol--glycerol-3-phosphate 3-phosphatidyltransferase synthesizes phosphatidylglycerophosphate (PGP). Sixth, phosphatidylglycerophosphatase and protein-tyrosine phosphatase dephosphorylates PGP to form phosphatidylglycerol (PG). Last, cardiolipin synthase catalyzes the synthesis of cardiolipin by transferring a phosphatidyl group from a second CDP-diacylglycerol to PG. It requires a divalent metal cation cofactor. Newly synthesized cardiolipins undergo remodeling, a process carried out by the enzyme tafazzin. A mutated tafazzin gene disrupts this post-synthetic remodeling and causes Barth syndrome (BTHS), an X-linked human disease (PMID: 16973164). BTHS patients seem to lack acyl specificity and consequently, many potential cardiolipin species can exist (PMID: 16226238).

## Reactions
1. NADH + Dihydroxyacetone phosphate + Hydrogen Ion => NAD + Glycerol 3-phosphate; catalyst: Glycerol-3-phosphate dehydrogenase [NAD(+)], cytoplasmic (GPD1)
2. Isotetradecanoyl-CoA + Glycerol 3-phosphate => Coenzyme A + LPA(i-14:0/0:0); catalyst: Glycerol-3-phosphate acyltransferase 1, mitochondrial (GPAM)
3. LPA(i-14:0/0:0) + Isotetradecanoyl-CoA => Coenzyme A + PA(i-14:0/i-14:0); catalyst: 1-acyl-sn-glycerol-3-phosphate acyltransferase epsilon (AGPAT5)
4. PA(i-14:0/i-14:0) + Cytidine triphosphate => CDP-DG(i-14:0/i-14:0) + Pyrophosphate; catalyst: Phosphatidate cytidylyltransferase 2 (CDS2); EC 2.7.7.41
5. CDP-DG(i-14:0/i-14:0) + Glycerol 3-phosphate => Cytidine monophosphate + PGP(i-14:0/i-14:0); catalyst: CDP-diacylglycerol--glycerol-3-phosphate 3-phosphatidyltransferase, mitochondrial (PGS1); EC 2.7.8.5
6. PGP(i-14:0/i-14:0) + Water => PG(i-14:0/i-14:0) + Phosphate; catalyst: Phosphatidylglycerophosphatase and protein-tyrosine phosphatase 1 (PTPMT1)
7. PG(i-14:0/i-14:0) + CDP-DG(i-12:0/i-21:0) => Cytidine monophosphate + CL(i-14:0/i-14:0/i-12:0/i-21:0); catalyst: Cardiolipin synthase (CRLS1)

## Linked pathways
Glycolysis via Dihydroxyacetone phosphate

## Proteins
Phosphatidate cytidylyltransferase 2 (CDS2, O95674); Cardiolipin synthase (CRLS1, Q9UJA2); CDP-diacylglycerol--glycerol-3-phosphate 3-phosphatidyltransferase, mitochondrial (PGS1, Q32NB8); Glycerol-3-phosphate acyltransferase 1, mitochondrial (GPAM, Q9HCL2); Glycerol-3-phosphate dehydrogenase [NAD(+)], cytoplasmic (GPD1, P21695); Phosphatidylglycerophosphatase and protein-tyrosine phosphatase 1 (PTPMT1, Q8WUK0); 1-acyl-sn-glycerol-3-phosphate acyltransferase epsilon (AGPAT5, Q9NUQ2)

## Metabolites
CDP-DG(i-12:0/i-21:0); CDP-DG(i-14:0/i-14:0); CL(i-14:0/i-14:0/i-12:0/i-21:0); Coenzyme A; Cytidine monophosphate; Cytidine triphosphate; Dihydroxyacetone phosphate; Glycerol 3-phosphate; Hydrogen Ion; Isotetradecanoyl-CoA; LPA(i-14:0/0:0); NAD; NADH; PA(i-14:0/i-14:0); PG(i-14:0/i-14:0); PGP(i-14:0/i-14:0); Phosphate; Pyrophosphate; Water

## References
PMID 16678169, PMID 21173190, PMID 22409430, PMID 18238778, PMID 16460752, PMID 24549054, PMID 7772607, PMID 14702039, PMID 17974005